Unassigned in Burkholderia cepacia GG4
Subsystem of AGORA 1.03 Burkholderia cepacia GG4, a genome-scale metabolic model of Burkholderia cepacia GG4. It holds 5 reactions and 9 genes.

reaction | equation | compartment | EC | gene rule | PMID
Propanoate:CoA ligase (AMP-forming) irreversible | ATP + H+ + propionate -> Propinol adenylate + Diphosphate | cytosol | - | g.23290.CDS.2465 or g.23290.CDS.1918 or g.23290.CDS.6063 or g.23290.CDS.3623 | -
Propinol Adenylate:Coa Ligase (AMP-Forming) Ec:6.2.1.17 Ec:6.2.1.1 | Propinol adenylate + CoA <-> AMP + H+ + Propanoyl-CoA | cytosol | - | g.23290.CDS.1918 or g.23290.CDS.2465 or g.23290.CDS.6063 or g.23290.CDS.3623 | -
ATP:(R)-Glycerate 3-Phosphotransferase Ec:2.7.1.31 | ATP + D-glycerate -> 3-Phospho-D-glycerate + ADP + H+ | cytosol | - | g.23290.CDS.1377 or g.23290.CDS.2353 | -
Isocitrate:NADP+ Oxidoreductase (Decarboxylating) Ec:1.1.1.42 | Isocitrate + NADP+ <-> oxalatosuccinate(3-) + H+ + NADPH | cytosol | 1.1.1.42 | g.23290.CDS.1704 or g.23290.CDS.1586 or g.23290.CDS.1513 | -
Oxalosuccinate:NADP+ Oxidoreductase (Decarboxylating) Ec:1.1.1.42 | oxalatosuccinate(3-) + H+ -> 2-Oxoglutarate + CO2 | cytosol | 1.1.1.42 | g.23290.CDS.1586 or g.23290.CDS.1513 or g.23290.CDS.1704 | -

Genes: g.23290.CDS.1586, g.23290.CDS.1513, g.23290.CDS.1704, g.23290.CDS.1918, g.23290.CDS.2465, g.23290.CDS.6063, g.23290.CDS.3623, g.23290.CDS.1377, g.23290.CDS.2353